One subsystem of AGORA2 Streptococcus pneumoniae 2070109, a genome-scale metabolic model of Streptococcus pneumoniae 2070109, version 2.01: 11 reactions and 12 genes.

reaction | equation | compartment | EC | gene rule | PMID
3-deoxy-D-arabino-heptulosonate 7-phosphate synthetase | D-Erythrose 4-phosphate + H2O + Phosphoenolpyruvate → 2-Dehydro-3-deoxy-D-arabino-heptonate 7-phosphate + phosphate | cytosol | 4.1.2.15 | unknown genes and (AMCSP04_RS10400 or AMCSP04_RS10405) | -
3-dehydroquinate synthase | 2-Dehydro-3-deoxy-D-arabino-heptonate 7-phosphate → 3-Dehydroquinate + phosphate | cytosol | 4.2.3.4 | AMCSP04_RS08515 | -
3-dehydroquinate dehydratase, irreversible | 3-Dehydroquinate → 3-Dehydroshikimate + H2O | cytosol | 4.2.1.10 | AMCSP04_RS08525 | -
shikimate dehydrogenase | 3-Dehydroshikimate + H+ + NADPH ⇌ NADP+ + Shikimate | cytosol | 1.1.1.25 | AMCSP04_RS08520 | -
shikimate kinase | ATP + Shikimate → ADP + H+ + Shikimate 5-phosphate | cytosol | 2.7.1.71 | 914132.3.1151_1.peg | -
3-phosphoshikimate 1-carboxyvinyltransferase | Phosphoenolpyruvate + Shikimate 5-phosphate ⇌ 5-O-(1-Carboxyvinyl)-3-phosphoshikimate + phosphate | cytosol | 2.5.1.19 | 914132.3.1152_6.peg | -
chorismate synthase | 5-O-(1-Carboxyvinyl)-3-phosphoshikimate → chorismate + phosphate | cytosol | 4.2.3.5 | 914132.3.1155_9.peg | -
chorismate mutase | chorismate → Prephenate | cytosol | 5.4.99.5 | 914132.3.1350_10.peg | -
L-arogenate:2-oxoglutarate aminotransferase | L-Arogenate + Oxaloacetate ⇌ L-aspartate + Prephenate | cytosol | 2.6.1.57 | 914132.3.1414_21.peg or 914132.3.21_18.peg | -
prephenate dehydratase | H+ + Prephenate → CO2 + H2O + keto-phenylpyruvate | cytosol | 4.2.1.51 | 914132.3.1150_13.peg | -
Phenylalanine Transaminase | 2-Oxoglutarate + L-phenylalanine ⇌ L-glutamate + keto-phenylpyruvate | cytosol | 2.6.1.1, 2.6.1.42, 2.6.1.5, 2.6.1.57, 2.6.1.58, 2.6.1.9 | 914132.3.1414_21.peg or 914132.3.21_18.peg | -

Subsystem: Phenylalanine metabolism